# 2-Oxocarboxylic acid metabolism - Escherichia coli UM146
KEGG pathway elu01210
Organism: Escherichia coli UM146 (Prokaryotes > Bacteria > Enterobacteria > Escherichia)
Projected from a reference pathway through KEGG orthologs, so not all of it need apply to this organism.
Class: Pathway map

Valine/isoleucine biosynthesis, pyruvate => valine / 2-oxobutanoate => isoleucine (module M00019, complete in this genome)
1) Pyruvate => (S)-2-Acetolactate. (S)-2-Acetolactate + CO2 <=> 2 Pyruvate (R00226, EC 2.2.1.6). Catalysed by acetolactate synthase I/II/III large subunit: UM146_18565, UM146_18985, UM146_23175; acetolactate synthase I/III small subunit: UM146_18560, ilvH (UM146_23180); acetolactate synthase II small subunit: ilvM (UM146_18990).
2) (S)-2-Acetolactate <=> 3-Hydroxy-3-methyl-2-oxobutanoic acid (R05071, EC 1.1.1.86). Catalysed by ketol-acid reductoisomerase: UM146_19015.
3) 3-Hydroxy-3-methyl-2-oxobutanoic acid => (R)-2,3-Dihydroxy-3-methylbutanoate. (R)-2,3-Dihydroxy-3-methylbutanoate + NADP+ <=> 3-Hydroxy-3-methyl-2-oxobutanoic acid + NADPH + H+ (R04440, EC 1.1.1.86). Catalysed by ketol-acid reductoisomerase: UM146_19015.
Alternative to steps 2-3: (S)-2-Acetolactate => (R)-2,3-Dihydroxy-3-methylbutanoate. (R)-2,3-Dihydroxy-3-methylbutanoate + NADP+ <=> (S)-2-Acetolactate + NADPH + H+ (R04439, EC 1.1.1.86). Catalysed by ketol-acid reductoisomerase: UM146_19015.
4) (R)-2,3-Dihydroxy-3-methylbutanoate => 3-Methyl-2-oxobutanoic acid. (R)-2,3-Dihydroxy-3-methylbutanoate <=> 3-Methyl-2-oxobutanoic acid + H2O (R04441, EC 4.2.1.9). Catalysed by dihydroxy-acid dehydratase: UM146_19000.
5) 3-Methyl-2-oxobutanoic acid <=> L-Valine. L-Valine + 2-Oxoglutarate <=> 3-Methyl-2-oxobutanoic acid + L-Glutamate (R01214, EC 2.6.1.42). Catalysed by branched-chain amino acid aminotransferase: UM146_18995.
6) New starting compound: 2-Oxobutanoate => (S)-2-Aceto-2-hydroxybutanoate. Pyruvate + 2-Oxobutanoate <=> (S)-2-Aceto-2-hydroxybutanoate + CO2 (R08648, EC 2.2.1.6). Catalysed by acetolactate synthase I/II/III large subunit: UM146_18565, UM146_18985, UM146_23175; acetolactate synthase I/III small subunit: UM146_18560, ilvH; acetolactate synthase II small subunit: ilvM.
7) (S)-2-Aceto-2-hydroxybutanoate <=> (R)-3-Hydroxy-3-methyl-2-oxopentanoate (R05069, EC 1.1.1.86). Catalysed by ketol-acid reductoisomerase: UM146_19015.
8) (R)-3-Hydroxy-3-methyl-2-oxopentanoate => (R)-2,3-Dihydroxy-3-methylpentanoate. (R)-2,3-Dihydroxy-3-methylpentanoate + NADP+ <=> (R)-3-Hydroxy-3-methyl-2-oxopentanoate + NADPH + H+ (R05068, EC 1.1.1.86). Catalysed by ketol-acid reductoisomerase: UM146_19015.
9) (R)-2,3-Dihydroxy-3-methylpentanoate => (S)-3-Methyl-2-oxopentanoic acid. (R)-2,3-Dihydroxy-3-methylpentanoate <=> (S)-3-Methyl-2-oxopentanoic acid + H2O (R05070, EC 4.2.1.9). Catalysed by dihydroxy-acid dehydratase: UM146_19000.
10) (S)-3-Methyl-2-oxopentanoic acid <=> L-Isoleucine. L-Isoleucine + 2-Oxoglutarate <=> (S)-3-Methyl-2-oxopentanoic acid + L-Glutamate (R02199, EC 2.6.1.42). Catalysed by branched-chain amino acid aminotransferase: UM146_18995.

Citrate cycle, first carbon oxidation, oxaloacetate => 2-oxoglutarate (module M00010, complete in this genome)
1) Oxaloacetate + Acetyl-CoA => Citrate. Citrate + CoA <=> Acetyl-CoA + H2O + Oxaloacetate (R00351, EC 2.3.3.1, 2.3.3.5). Catalysed by citrate synthase: gltA (UM146_14020); 2-methylcitrate synthase: UM146_15620.
2) Citrate => Isocitrate. Citrate <=> cis-Aconitate + H2O (R01325, EC 4.2.1.3). Catalysed by aconitate hydratase: UM146_10390, UM146_13795; aconitate hydratase 2 / 2-methylisocitrate dehydratase: UM146_23395. Then: Isocitrate <=> cis-Aconitate + H2O (R01900, EC 4.2.1.3). Catalysed by aconitate hydratase: UM146_10390, UM146_13795; aconitate hydratase 2 / 2-methylisocitrate dehydratase: UM146_23395. Alternatively: Citrate <=> Isocitrate (R01324, EC 4.2.1.3). Catalysed by aconitate hydratase: UM146_10390, UM146_13795; aconitate hydratase 2 / 2-methylisocitrate dehydratase: UM146_23395.
3) Isocitrate => 2-Oxoglutarate. Isocitrate + NADP+ <=> Oxalosuccinate + NADPH + H+ (R01899, EC 1.1.1.42). Catalysed by isocitrate dehydrogenase: UM146_11635. Then: Oxalosuccinate <=> 2-Oxoglutarate + CO2 (R00268, EC 1.1.1.42). Catalysed by isocitrate dehydrogenase: UM146_11635. Alternatively: Isocitrate + NADP+ <=> 2-Oxoglutarate + CO2 + NADPH + H+ (R00267, EC 1.1.1.42). Catalysed by isocitrate dehydrogenase: UM146_11635.

Ornithine biosynthesis, glutamate => ornithine (module M00028, complete in this genome)
1) L-Glutamate => N-Acetyl-L-glutamate. Acetyl-CoA + L-Glutamate <=> CoA + N-Acetyl-L-glutamate (R00259, EC 2.3.1.1). Catalysed by amino-acid N-acetyltransferase: UM146_02335.
2) N-Acetyl-L-glutamate => N-Acetyl-L-glutamate 5-phosphate. ATP + N-Acetyl-L-glutamate <=> ADP + N-Acetyl-L-glutamate 5-phosphate (R02649, EC 2.7.2.8). Catalysed by acetylglutamate kinase: UM146_20050.
3) N-Acetyl-L-glutamate 5-phosphate => N-Acetyl-L-glutamate 5-semialdehyde. N-Acetyl-L-glutamate 5-semialdehyde + Orthophosphate + NADP+ <=> N-Acetyl-L-glutamate 5-phosphate + NADPH + H+ (R03443, EC 1.2.1.38). Catalysed by N-acetyl-gamma-glutamyl-phosphate reductase: argC (UM146_20045).
4) N-Acetyl-L-glutamate 5-semialdehyde => N-Acetylornithine. N-Acetylornithine + 2-Oxoglutarate <=> N-Acetyl-L-glutamate 5-semialdehyde + L-Glutamate (R02283, EC 2.6.1.11). Catalysed by acetylornithine/N-succinyldiaminopimelate aminotransferase: argD (UM146_16875).
5) N-Acetylornithine => L-Ornithine. N-Acetylornithine + H2O <=> Acetate + L-Ornithine (R00669, EC 3.5.1.16). Catalysed by acetylornithine deacetylase: UM146_20040.

Leucine biosynthesis, 2-oxoisovalerate => 2-oxoisocaproate (module M00432, complete in this genome)
1) 3-Methyl-2-oxobutanoic acid + Acetyl-CoA => alpha-Isopropylmalate. alpha-Isopropylmalate + CoA <=> Acetyl-CoA + 3-Methyl-2-oxobutanoic acid + H2O (R01213, EC 2.3.3.13). Catalysed by 2-isopropylmalate synthase: UM146_23165.
2) alpha-Isopropylmalate => (2R,3S)-3-Isopropylmalate. alpha-Isopropylmalate <=> 2-Isopropylmaleate + H2O (R03968, EC 4.2.1.33). Catalysed by 3-isopropylmalate/(R)-2-methylmalate dehydratase large subunit: UM146_23155; 3-isopropylmalate/(R)-2-methylmalate dehydratase small subunit: leuD (UM146_23150). Then: (2R,3S)-3-Isopropylmalate <=> 2-Isopropylmaleate + H2O (R04001, EC 4.2.1.33). Catalysed by 3-isopropylmalate/(R)-2-methylmalate dehydratase large subunit: UM146_23155; 3-isopropylmalate/(R)-2-methylmalate dehydratase small subunit: leuD.
3) (2R,3S)-3-Isopropylmalate => 4-Methyl-2-oxopentanoate. (2R,3S)-3-Isopropylmalate + NAD+ <=> (2S)-2-Isopropyl-3-oxosuccinate + NADH + H+ (R04426, EC 1.1.1.85). Catalysed by 3-isopropylmalate dehydrogenase: UM146_23160. Then: 4-Methyl-2-oxopentanoate + CO2 <=> (2S)-2-Isopropyl-3-oxosuccinate (R01652). Non-enzymatic.

Pyruvate oxidation, pyruvate => acetyl-CoA (module M00307, complete in this genome)
1) Pyruvate + Thiamin diphosphate => 2-(alpha-Hydroxyethyl)thiamine diphosphate. Pyruvate + Thiamin diphosphate <=> 2-(alpha-Hydroxyethyl)thiamine diphosphate + CO2 (R00014, EC 1.2.4.1, 2.2.1.6). Catalysed by pyruvate dehydrogenase E1 component: aceE (UM146_23375); acetolactate synthase I/II/III large subunit: UM146_18565, UM146_18985, UM146_23175; acetolactate synthase I/III small subunit: UM146_18560, ilvH; acetolactate synthase II small subunit: ilvM.
2) 2-(alpha-Hydroxyethyl)thiamine diphosphate + Enzyme N6-(lipoyl)lysine <=> [Dihydrolipoyllysine-residue acetyltransferase] S-acetyldihydrolipoyllysine + Thiamin diphosphate (R03270, EC 1.2.4.1). Catalysed by pyruvate dehydrogenase E1 component: aceE.
3) [Dihydrolipoyllysine-residue acetyltransferase] S-acetyldihydrolipoyllysine => Acetyl-CoA + Enzyme N6-(dihydrolipoyl)lysine. Acetyl-CoA + Enzyme N6-(dihydrolipoyl)lysine <=> CoA + [Dihydrolipoyllysine-residue acetyltransferase] S-acetyldihydrolipoyllysine (R02569, EC 2.3.1.12). Catalysed by pyruvate dehydrogenase E2 component (dihydrolipoyllysine-residue acetyltransferase): aceF (UM146_23380).
Alternative to steps 1-3: Pyruvate => Acetyl-CoA. Pyruvate + CoA + NAD+ <=> Acetyl-CoA + CO2 + NADH + H+ (R00209, EC 1.2.1.104). Catalysed by pyruvate dehydrogenase E1 component: aceE; dihydrolipoyl dehydrogenase: UM146_20425, UM146_23385; pyruvate dehydrogenase E2 component (dihydrolipoyllysine-residue acetyltransferase): aceF. Alternatively: 2 Reduced ferredoxin + Acetyl-CoA + CO2 + 2 H+ <=> 2 Oxidized ferredoxin + Pyruvate + CoA (R01196, EC 1.2.7.1). Catalysed by pyruvate-ferredoxin/flavodoxin oxidoreductase: UM146_10030. Alternatively: Pyruvate + CoA + Oxidized flavodoxin <=> Acetyl-CoA + CO2 + Reduced flavodoxin (R10866, EC 1.2.8.1). Catalysed by pyruvate-ferredoxin/flavodoxin oxidoreductase: UM146_10030.
4) Enzyme N6-(dihydrolipoyl)lysine => Enzyme N6-(lipoyl)lysine. Enzyme N6-(dihydrolipoyl)lysine + NAD+ <=> Enzyme N6-(lipoyl)lysine + NADH + H+ (R07618, EC 1.8.1.4). Catalysed by dihydrolipoyl dehydrogenase: UM146_20425, UM146_23385.

Isoleucine biosynthesis, pyruvate => 2-oxobutanoate (module M00535, partly present)
1) Pyruvate => (R)-2-Methylmalate. Reaction R07399. No gene is listed for this step.
2) (R)-2-Methylmalate => 2-Methylmaleate. (R)-2-Methylmalate <=> 2-Methylmaleate + H2O (R03896, EC 4.2.1.35). Catalysed by 3-isopropylmalate/(R)-2-methylmalate dehydratase large subunit: UM146_23155; 3-isopropylmalate/(R)-2-methylmalate dehydratase small subunit: leuD.
3) 2-Methylmaleate => D-erythro-3-Methylmalate. 2-Methylmaleate + H2O <=> D-erythro-3-Methylmalate (R03898, EC 4.2.1.35). Catalysed by 3-isopropylmalate/(R)-2-methylmalate dehydratase large subunit: UM146_23155; 3-isopropylmalate/(R)-2-methylmalate dehydratase small subunit: leuD.
4) D-erythro-3-Methylmalate => 2-Oxobutanoate. 2-Oxobutanoate + CO2 + NADH + H+ <=> D-erythro-3-Methylmalate + NAD+ (R00994, EC 1.1.1.85). Catalysed by 3-isopropylmalate dehydrogenase: UM146_23160.

Further reactions
L-Aspartate => 4-Phospho-L-aspartate. ATP + L-Aspartate <=> ADP + 4-Phospho-L-aspartate (R00480, EC 2.7.2.4). Catalysed by aspartate kinase: UM146_20235.
4-Phospho-L-aspartate => L-Aspartate 4-semialdehyde. L-Aspartate 4-semialdehyde + Orthophosphate + NADP+ <=> 4-Phospho-L-aspartate + NADPH + H+ (R02291, EC 1.2.1.11). Catalysed by aspartate-semialdehyde dehydrogenase: UM146_17270.
2-Oxoglutarate <=> L-Glutamate. L-Alanine + 2-Oxoglutarate <=> Pyruvate + L-Glutamate (R00258, EC 2.6.1.2). Catalysed by alanine-synthesizing transaminase: UM146_05365.
Links 2-Oxoglutarate + L-Phenylalanine and L-Glutamate + Phenylpyruvate. L-Phenylalanine + 2-Oxoglutarate <=> Phenylpyruvate + L-Glutamate (R00694, EC 2.6.1.1). Catalysed by aspartate aminotransferase: UM146_12910.
Links 2-Oxoglutarate + L-Tyrosine and L-Glutamate + 3-(4-Hydroxyphenyl)pyruvate. L-Tyrosine + 2-Oxoglutarate <=> 3-(4-Hydroxyphenyl)pyruvate + L-Glutamate (R00734, EC 2.6.1.1). Catalysed by aspartate aminotransferase: UM146_12910.
2-Oxoglutarate => Succinyl-CoA. 2-Oxoglutarate + CoA + NAD+ <=> Succinyl-CoA + CO2 + NADH + H+ (R08549, EC 1.2.1.105). Catalysed by 2-oxoglutarate dehydrogenase E1 component: sucA (UM146_13995), sucA (UM146_20415); dihydrolipoyl dehydrogenase: UM146_20425, UM146_23385; 2-oxoglutarate dehydrogenase E2 component (dihydrolipoamide succinyltransferase): UM146_13990, UM146_20420.
2-Oxoadipate => Glutaryl-CoA. 2-Oxoadipate + CoA + NAD+ <=> Glutaryl-CoA + CO2 + NADH + H+ (R01933, EC 1.2.1.-). Catalysed by dihydrolipoyl dehydrogenase: UM146_20425, UM146_23385; 2-oxoglutarate dehydrogenase E2 component (dihydrolipoamide succinyltransferase): UM146_13990, UM146_20420.
3-Methyl-2-oxobutanoic acid => 2-Methylpropanoyl-CoA. 3-Methyl-2-oxobutanoic acid + CoA + NAD+ <=> 2-Methylpropanoyl-CoA + CO2 + NADH + H+ (R01210, EC 1.2.1.25). Catalysed by dihydrolipoyl dehydrogenase: UM146_20425, UM146_23385.
2-Oxobutanoate <=> (S)-2-Aminobutanoate. (S)-2-Aminobutanoate + 2-Oxoglutarate <=> 2-Oxobutanoate + L-Glutamate (R10991, EC 2.6.1.42). Catalysed by branched-chain amino acid aminotransferase: UM146_18995.
(S)-3-Methyl-2-oxopentanoic acid => (S)-2-Methylbutanoyl-CoA. (S)-3-Methyl-2-oxopentanoic acid + CoA + NAD+ <=> (S)-2-Methylbutanoyl-CoA + CO2 + NADH + H+ (R03171, EC 1.2.1.25). Catalysed by dihydrolipoyl dehydrogenase: UM146_20425, UM146_23385.
Oxaloacetate <=> L-Aspartate. L-Aspartate + 2-Oxoglutarate <=> Oxaloacetate + L-Glutamate (R00355, EC 2.6.1.1). Catalysed by aspartate aminotransferase: UM146_12910.
alpha-Isopropylmalate => (2R,3S)-3-Isopropylmalate. (2R,3S)-3-Isopropylmalate <=> alpha-Isopropylmalate (R10170, EC 4.2.1.33). Catalysed by 3-isopropylmalate/(R)-2-methylmalate dehydratase large subunit: UM146_23155; 3-isopropylmalate/(R)-2-methylmalate dehydratase small subunit: leuD.
(2R,3S)-3-Isopropylmalate => 4-Methyl-2-oxopentanoate. (2R,3S)-3-Isopropylmalate + NAD+ <=> 4-Methyl-2-oxopentanoate + CO2 + NADH + H+ (R10052, EC 1.1.1.85). Catalysed by 3-isopropylmalate dehydrogenase: UM146_23160.
4-Methyl-2-oxopentanoate <=> L-Leucine. L-Leucine + 2-Oxoglutarate <=> 4-Methyl-2-oxopentanoate + L-Glutamate (R01090, EC 2.6.1.42). Catalysed by branched-chain amino acid aminotransferase: UM146_18995.
4-Methyl-2-oxopentanoate => 3-Methylbutanoyl-CoA. 4-Methyl-2-oxopentanoate + CoA + NAD+ <=> 3-Methylbutanoyl-CoA + CO2 + NADH + H+ (R01651, EC 1.2.1.25). Catalysed by dihydrolipoyl dehydrogenase: UM146_20425, UM146_23385.
2-(2'-Methylthio)ethylmalic acid <=> 3-(2'-Methylthio)ethylmalic acid (R08620, EC 4.2.1.170). Catalysed by 3-isopropylmalate/(R)-2-methylmalate dehydratase large subunit: UM146_23155.
Links 2-Oxo-5-methylthiopentanoic acid and Homomethionine. 2-Oxo-5-methylthiopentanoic acid + L-Amino acid <=> Homomethionine + 2-Oxo acid (R08622, EC 2.6.1.-). Catalysed by branched-chain amino acid aminotransferase: UM146_18995.
2-(3'-Methylthio)propylmalic acid <=> 3-(3'-Methylthio)propylmalic acid (R08624, EC 4.2.1.170). Catalysed by 3-isopropylmalate/(R)-2-methylmalate dehydratase large subunit: UM146_23155.
Links 2-Oxo-6-methylthiohexanoic acid and Dihomomethionine. 2-Oxo-6-methylthiohexanoic acid + L-Amino acid <=> Dihomomethionine + 2-Oxo acid (R08626, EC 2.6.1.-). Catalysed by branched-chain amino acid aminotransferase: UM146_18995.
2-(4'-Methylthio)butylmalic acid <=> 3-(4'-Methylthio)butylmalic acid (R08628, EC 4.2.1.170). Catalysed by 3-isopropylmalate/(R)-2-methylmalate dehydratase large subunit: UM146_23155.
2-(5'-Methylthio)pentylmalic acid <=> 3-(5'-Methylthio)pentylmalic acid (R08634, EC 4.2.1.170). Catalysed by 3-isopropylmalate/(R)-2-methylmalate dehydratase large subunit: UM146_23155.
2-(6'-Methylthio)hexylmalic acid <=> 3-(6'-Methylthio)hexylmalic acid (R08641, EC 4.2.1.170). Catalysed by 3-isopropylmalate/(R)-2-methylmalate dehydratase large subunit: UM146_23155.
2-(7'-Methylthio)heptylmalic acid <=> 3-(7'-Methylthio)heptylmalic acid (R08645, EC 4.2.1.170). Catalysed by 3-isopropylmalate/(R)-2-methylmalate dehydratase large subunit: UM146_23155.

Modules complete in this genome
Valine/isoleucine biosynthesis, pyruvate => valine / 2-oxobutanoate => isoleucine (M00019)
Ornithine biosynthesis, glutamate => ornithine (M00028)
Citrate cycle, first carbon oxidation, oxaloacetate => 2-oxoglutarate (M00010)
Citrate cycle, second carbon oxidation, 2-oxoglutarate => oxaloacetate (M00011)
Leucine biosynthesis, 2-oxoisovalerate => 2-oxoisocaproate (M00432)
Pyruvate oxidation, pyruvate => acetyl-CoA (M00307)
